One subsystem of Lactobacillus reuteri MM4-1A (Tjmoutinho/Lactobacillus), a genome-scale metabolic model of Limosilactobacillus reuteri MM4-1A: 6 reactions and 5 genes.
The model file names no subsystems; reactions are grouped by the subsystem or pathway that their identifiers have in BiGG, VMH, KEGG or MetaCyc, so a group may be only a fragment of its pathway.

- Phosphate + TRHL <-> D-Glucose + beta-D-Glucose 1-phosphate in the cytosol. alpha,alpha-Trehalose:orthophosphate beta-D-glucosyltransferase (EC 2.4.1.64), encoded by 548485_._3_._peg_._286.
- Phosphate + Maltose <-> D-Glucose + beta-D-Glucose 1-phosphate in the cytosol. Maltose:phosphate 1-beta-D-glucosyltransferase (EC 2.4.1.8), encoded by 548485_._3_._peg_._286.
- H2O + Amylotriose <-> D-Glucose + Maltose in the cytosol. Maltodextrin glucosidase (maltotriose) (EC 2.4.1.8, 3.2.1.20), encoded by 548485_._3_._peg_._258.
- H2O + Maltose -> 2 D-Glucose in the cytosol. maltose glucohydrolase (EC 3.2.1.20), encoded by 548485_._3_._peg_._258 or 548485_._3_._peg_._1610.
- beta-D-Glucose 1-phosphate <-> beta-D-Glucose 6-phosphate in the cytosol. beta-D-Glucose 1-phosphate 1,6-phosphomutase (EC 5.4.2.6), encoded by 548485_._3_._peg_._285 or 548485_._3_._peg_._285.
- Phosphate + Sucrose <-> D-Fructose + Glucose-1-phosphate in the cytosol. sucrose:phosphate alpha-D-glucosyltransferase (EC 2.4.1.7), encoded by 548485_._3_._peg_._722.

Genes: 548485_._3_._peg_._258, 548485_._3_._peg_._1610, 548485_._3_._peg_._286, 548485_._3_._peg_._285, 548485_._3_._peg_._722

Subsystem: Starch and sucrose metabolism